One subsystem of AGORA2 Streptococcus agalactiae MRI Z1 035, a genome-scale metabolic model of Streptococcus agalactiae MRI Z1 035, version 2.01: 14 reactions and 14 genes.

1. ATP:2-deoxy-5-hydroxymethylcytidine-5-diphosphate phosphotransferase
   2-Deoxy-5-hydroxymethylcytidine-5-diphosphate + ATP ⇌ 2-Deoxy-5-hydroxymethylcytidine-5-triphosphate + ADP  (cytosol)
   Genes: ndk

2. dCMP deaminase irreversible
   dCMP + Water + proton → dUMP + Ammonium  (cytosol)
   Genes: SAG0144_RS121325

3. 5-Nucleotidase (dUMP), EC 3.1.3.5, 3.1.3.89
   dUMP + Water → Deoxyuridine + hydrogenphosphate  (cytosol)
   Genes: SAG0144_RS112065

4. dCTP aminohydrolase (dUMP-forming)
   dCTP + 2 Water → dUMP + Ammonium + Diphosphate  (cytosol)
   Genes: SAG0144_RS112940 or WP_000526762.1

5. DUTP Diphosphatase, EC 3.6.1.-, 3.6.1.23, 3.6.1.9
   dUTP + Water → dUMP + proton + Diphosphate  (cytosol)
   Genes: (QOR44_RS00815 or SAG0144_RS115655) or (SAG0144_RS119815 or WP_000905327.1)

6. 5-Nucleotidase (UMP), EC 3.1.3.5
   Water + UMP → hydrogenphosphate + Uridine  (cytosol)
   Genes: SAG0144_RS112065

7. Pyrimidine-Nucleoside Phosphorylase (Uracil), EC 2.4.2.2, 2.4.2.3
   hydrogenphosphate + Uridine ⇌ alpha-D-Ribose 1-phosphate + uracil  (cytosol)
   Genes: SAG0144_RS119650 or SAG0144_RS118860 or udp

8. 5-Nucleotidase (dCMP), EC 3.1.3.5, 3.1.3.89
   dCMP + Water → Deoxycytidine + hydrogenphosphate  (cytosol)
   Genes: SAG0144_RS112065

9. Deoxycytidine Deaminase, EC 3.5.4.5
   Deoxycytidine + Water + proton → Deoxyuridine + Ammonium  (cytosol)
   Genes: (SAG0144_RS112940 or WP_000526762.1) or SAG0144_RS117020

10. 5-Nucleotidase (CMP), EC 3.1.3.5, 3.1.3.91
   CMP + Water → Cytidine + hydrogenphosphate  (cytosol)
   Genes: SAG0144_RS112065

11. Cytidine Deaminase, EC 3.5.4.5
   Cytidine + Water + proton → Ammonium + Uridine  (cytosol)
   Genes: (WP_000526762.1 or SAG0144_RS112940) or SAG0144_RS117020

12. 5-Nucleotidase (dTMP), EC 3.1.3.35, 3.1.3.5, 3.1.3.89
   dTMP + Water → hydrogenphosphate + Thymidine  (cytosol)
   Genes: SAG0144_RS112065

13. 5, 6-Dihydrouracil:NAD+ Oxidoreductase, EC 1.3.1.1
   5,6-dihydrouracil + Nicotinamide adenine dinucleotide → proton + Nicotinamide adenine dinucleotide - reduced + uracil  (cytosol)
   Genes: WP_000774716.1

14. 5, 6-Dihydrothymine:NAD+ Oxidoreductase, EC 1.3.1.1
   proton + Nicotinamide adenine dinucleotide - reduced + Thymine → 5,6-dihydrothymine + Nicotinamide adenine dinucleotide  (cytosol)
   Genes: WP_000774716.1

Genes: ndk, WP_000526762.1, SAG0144_RS112940, SAG0144_RS117020, SAG0144_RS121325, QOR44_RS00815, SAG0144_RS115655, SAG0144_RS119815, WP_000905327.1, SAG0144_RS112065, SAG0144_RS119650, SAG0144_RS118860, udp, WP_000774716.1

Subsystem: Pyrimidine catabolism